Glutathione metabolism in Acinetobacter baumannii strain 470.3348
Subsystem of iCN718 strain model 470.3348, a genome-scale metabolic model of Acinetobacter baumannii strain 470.3348. It holds 5 reactions and 8 genes.

reaction | equation | compartment | EC | gene rule | PMID
Alanyl aminopeptidase (cys-gly) | Cys Gly C5H10N2O3S + H2O => L-Cysteine + Glycine | cytosol | 3.4.11.1, 3.4.11.2, 3.4.11.23 | ABAYE3540 or ABAYE1469 or ABAYE1209 | -
Gamma-glutamylcysteine synthetase | ATP C10H12N5O13P3 + L-Cysteine + L-Glutamate <=> ADP C10H12N5O10P2 + Gamma-L-Glutamyl-L-cysteine + H+ + Phosphate | cytosol | 6.3.2.2 | ABAYE0116 | -
Glutathione synthetase | ATP C10H12N5O13P3 + Gamma-L-Glutamyl-L-cysteine + Glycine <=> ADP C10H12N5O10P2 + Reduced glutathione + H+ + Phosphate | cytosol | 6.3.2.3 | ABAYE0147 | -
Glutathione peridoxase | 2 Reduced glutathione + Hydrogen peroxide <=> Oxidized glutathione + 2 H2O | cytosol | 1.11.1.9 | ABAYE2184 or ABAYE3713 | -
Glutathione hydralase (periplasmic) | Reduced glutathione + H2O => Cys Gly C5H10N2O3S + L-Glutamate | cytosol | 3.4.19, 3.4.19.13 | ABAYE2905 | -

Genes: ABAYE3540, ABAYE1469, ABAYE1209, ABAYE2184, ABAYE3713, ABAYE2905, ABAYE0116, ABAYE0147